# Fatty acid degradation - Achromobacter xylosoxidans NBRC 15126 = ATCC 27061
KEGG pathway axn00071
Organism: Achromobacter xylosoxidans NBRC 15126 = ATCC 27061 (Prokaryotes > Bacteria > Betaproteobacteria > Achromobacter)
Projected from a reference pathway through KEGG orthologs, so not all of it need apply to this organism.
Only part of this genome's gene assignments is listed here.
Class: Metabolism > Lipid metabolism

beta-Oxidation (module M00087, complete in this genome):
1. Palmitoyl-CoA => trans-Hexadec-2-enoyl-CoA. Reaction R01279.
2. trans-Hexadec-2-enoyl-CoA <=> (S)-3-Hydroxyhexadecanoyl-CoA. (S)-3-Hydroxyhexadecanoyl-CoA <=> trans-Hexadec-2-enoyl-CoA + H2O (R04738, EC 4.2.1.17). Catalysed by enoyl-CoA hydratase: AX27061_0400; 3-hydroxyacyl-CoA dehydrogenase / enoyl-CoA hydratase / 3-hydroxybutyryl-CoA epimerase: AX27061_4355.
3. (S)-3-Hydroxyhexadecanoyl-CoA <=> 3-Oxopalmitoyl-CoA. (S)-3-Hydroxyhexadecanoyl-CoA + NAD+ <=> 3-Oxopalmitoyl-CoA + NADH + H+ (R04737, EC 1.1.1.35). Catalysed by 3-hydroxyacyl-CoA dehydrogenase / enoyl-CoA hydratase / 3-hydroxybutyryl-CoA epimerase: AX27061_4355; 3-hydroxyacyl-CoA dehydrogenase: AX27061_3310.
4. 3-Oxopalmitoyl-CoA <=> Tetradecanoyl-CoA + Acetyl-CoA. Reaction R03991.
5. Tetradecanoyl-CoA => trans-Tetradec-2-enoyl-CoA. Reaction R03990.
6. trans-Tetradec-2-enoyl-CoA <=> (S)-3-Hydroxytetradecanoyl-CoA. (S)-3-Hydroxytetradecanoyl-CoA <=> trans-Tetradec-2-enoyl-CoA + H2O (R04740, EC 4.2.1.17). Catalysed by enoyl-CoA hydratase: AX27061_0400; 3-hydroxyacyl-CoA dehydrogenase / enoyl-CoA hydratase / 3-hydroxybutyryl-CoA epimerase: AX27061_4355.
7. (S)-3-Hydroxytetradecanoyl-CoA <=> 3-Oxotetradecanoyl-CoA. (S)-3-Hydroxytetradecanoyl-CoA + NAD+ <=> 3-Oxotetradecanoyl-CoA + NADH (R04739, EC 1.1.1.35). Catalysed by 3-hydroxyacyl-CoA dehydrogenase / enoyl-CoA hydratase / 3-hydroxybutyryl-CoA epimerase: AX27061_4355; 3-hydroxyacyl-CoA dehydrogenase: AX27061_3310.
8. 3-Oxotetradecanoyl-CoA <=> Lauroyl-CoA + Acetyl-CoA. Reaction R03858.
9. Lauroyl-CoA => 2-trans-Dodecenoyl-CoA. Reaction R03857.
10. 2-trans-Dodecenoyl-CoA <=> (S)-3-Hydroxydodecanoyl-CoA. (S)-3-Hydroxydodecanoyl-CoA <=> 2-trans-Dodecenoyl-CoA + H2O (R04170, EC 4.2.1.17). Catalysed by enoyl-CoA hydratase: AX27061_0400; 3-hydroxyacyl-CoA dehydrogenase / enoyl-CoA hydratase / 3-hydroxybutyryl-CoA epimerase: AX27061_4355.
11. (S)-3-Hydroxydodecanoyl-CoA <=> 3-Oxododecanoyl-CoA. (S)-3-Hydroxydodecanoyl-CoA + NAD+ <=> 3-Oxododecanoyl-CoA + NADH + H+ (R04741, EC 1.1.1.35). Catalysed by 3-hydroxyacyl-CoA dehydrogenase / enoyl-CoA hydratase / 3-hydroxybutyryl-CoA epimerase: AX27061_4355; 3-hydroxyacyl-CoA dehydrogenase: AX27061_3310.
12. 3-Oxododecanoyl-CoA <=> Decanoyl-CoA + Acetyl-CoA. Reaction R04742.
13. Decanoyl-CoA => trans-Dec-2-enoyl-CoA. Reaction R04754.
14. trans-Dec-2-enoyl-CoA <=> (S)-Hydroxydecanoyl-CoA. (S)-Hydroxydecanoyl-CoA <=> trans-Dec-2-enoyl-CoA + H2O (R04744, EC 4.2.1.17). Catalysed by enoyl-CoA hydratase: AX27061_0400; 3-hydroxyacyl-CoA dehydrogenase / enoyl-CoA hydratase / 3-hydroxybutyryl-CoA epimerase: AX27061_4355.
15. (S)-Hydroxydecanoyl-CoA <=> 3-Oxodecanoyl-CoA. (S)-Hydroxydecanoyl-CoA + NAD+ <=> 3-Oxodecanoyl-CoA + NADH + H+ (R04743, EC 1.1.1.35). Catalysed by 3-hydroxyacyl-CoA dehydrogenase: AX27061_3310.
16. 3-Oxodecanoyl-CoA <=> Octanoyl-CoA + Acetyl-CoA. Reaction R03778.
17. Octanoyl-CoA => trans-Oct-2-enoyl-CoA. Reaction R03777.
18. trans-Oct-2-enoyl-CoA <=> (S)-3-Hydroxyoctanoyl-CoA. (S)-3-Hydroxyoctanoyl-CoA <=> trans-Oct-2-enoyl-CoA + H2O (R04746, EC 4.2.1.17). Catalysed by enoyl-CoA hydratase: AX27061_0400; 3-hydroxyacyl-CoA dehydrogenase / enoyl-CoA hydratase / 3-hydroxybutyryl-CoA epimerase: AX27061_4355.
19. (S)-3-Hydroxyoctanoyl-CoA <=> 3-Oxooctanoyl-CoA. (S)-3-Hydroxyoctanoyl-CoA + NAD+ <=> 3-Oxooctanoyl-CoA + NADH + H+ (R04745, EC 1.1.1.35). Catalysed by 3-hydroxyacyl-CoA dehydrogenase / enoyl-CoA hydratase / 3-hydroxybutyryl-CoA epimerase: AX27061_4355; 3-hydroxyacyl-CoA dehydrogenase: AX27061_3310.
20. 3-Oxooctanoyl-CoA <=> Hexanoyl-CoA + Acetyl-CoA. Reaction R04747.
21. Hexanoyl-CoA => trans-Hex-2-enoyl-CoA. Hexanoyl-CoA + FAD <=> trans-Hex-2-enoyl-CoA + FADH2 (R04751, EC 1.3.8.1). Catalysed by butyryl-CoA dehydrogenase: AX27061_2597.
22. trans-Hex-2-enoyl-CoA <=> (S)-Hydroxyhexanoyl-CoA. (S)-Hydroxyhexanoyl-CoA <=> trans-Hex-2-enoyl-CoA + H2O (R04749, EC 4.2.1.17). Catalysed by enoyl-CoA hydratase: AX27061_0400; 3-hydroxyacyl-CoA dehydrogenase / enoyl-CoA hydratase / 3-hydroxybutyryl-CoA epimerase: AX27061_4355.
23. (S)-Hydroxyhexanoyl-CoA <=> 3-Oxohexanoyl-CoA. (S)-Hydroxyhexanoyl-CoA + NAD+ <=> 3-Oxohexanoyl-CoA + NADH + H+ (R04748, EC 1.1.1.35). Catalysed by 3-hydroxyacyl-CoA dehydrogenase / enoyl-CoA hydratase / 3-hydroxybutyryl-CoA epimerase: AX27061_4355; 3-hydroxyacyl-CoA dehydrogenase: AX27061_3310.
24. 3-Oxohexanoyl-CoA <=> Butanoyl-CoA + Acetyl-CoA. Acetyl-CoA + Butanoyl-CoA <=> CoA + 3-Oxohexanoyl-CoA (R01177, EC 2.3.1.9). Catalysed by acetyl-CoA C-acetyltransferase: AX27061_0112, AX27061_0119, AX27061_2310, AX27061_3311, AX27061_4084, AX27061_4091, AX27061_4354, AX27061_4634.
25. Butanoyl-CoA => Crotonoyl-CoA. Butanoyl-CoA + FAD <=> FADH2 + Crotonoyl-CoA (R01175, EC 1.3.8.1). Catalysed by butyryl-CoA dehydrogenase: AX27061_2597.
26. Crotonoyl-CoA <=> (S)-3-Hydroxybutanoyl-CoA. (S)-3-Hydroxybutanoyl-CoA <=> Crotonoyl-CoA + H2O (R03026, EC 4.2.1.17). Catalysed by enoyl-CoA hydratase: AX27061_0400; 3-hydroxyacyl-CoA dehydrogenase / enoyl-CoA hydratase / 3-hydroxybutyryl-CoA epimerase: AX27061_4355.
27. (S)-3-Hydroxybutanoyl-CoA <=> Acetoacetyl-CoA. (S)-3-Hydroxybutanoyl-CoA + NAD+ <=> Acetoacetyl-CoA + NADH + H+ (R01975, EC 1.1.1.35). Catalysed by 3-hydroxyacyl-CoA dehydrogenase / enoyl-CoA hydratase / 3-hydroxybutyryl-CoA epimerase: AX27061_4355; 3-hydroxyacyl-CoA dehydrogenase: AX27061_3310.
28. Acetoacetyl-CoA <=> Acetyl-CoA. 2 Acetyl-CoA <=> CoA + Acetoacetyl-CoA (R00238, EC 2.3.1.9). Catalysed by acetyl-CoA C-acetyltransferase: AX27061_0112, AX27061_0119, AX27061_2310, AX27061_3311, AX27061_4084, AX27061_4091, AX27061_4354, AX27061_4634.

Further reactions:
- Hexadecanoic acid <=> Palmitoyl-CoA. ATP + Hexadecanoic acid + CoA <=> AMP + Palmitoyl-CoA + Diphosphate (R01280, EC 6.2.1.3). Catalysed by long-chain-fatty-acid---CoA ligase: AX27061_0908, AX27061_4280, AX27061_5804.
- (S)-3-Hydroxybutanoyl-CoA <=> (R)-3-Hydroxybutanoyl-CoA (R03276, EC 5.1.2.3). Catalysed by 3-hydroxyacyl-CoA dehydrogenase / enoyl-CoA hydratase / 3-hydroxybutyryl-CoA epimerase: AX27061_4355.
- Primary alcohol <=> Aldehyde. Primary alcohol + NAD+ <=> Aldehyde + NADH + H+ (R00623, EC 1.1.1.1). Catalysed by S-(hydroxymethyl)glutathione dehydrogenase / alcohol dehydrogenase: AX27061_0288.
- Aldehyde <=> Fatty acid. Aldehyde + NAD+ + H2O <=> Fatty acid + NADH + H+ (R00631, EC 1.2.1.3). Catalysed by aldehyde dehydrogenase (NAD+): AX27061_2344.
- Oxidized rubredoxin => Reduced rubredoxin. 2 Reduced rubredoxin + NAD+ + H+ <=> 2 Oxidized rubredoxin + NADH (R02000, EC 1.18.1.3). Catalysed by 3-phenylpropionate/trans-cinnamate dioxygenase ferredoxin reductase component: AX27061_2913.

Modules complete in this genome:
- beta-Oxidation, acyl-CoA synthesis (M00086)
- beta-Oxidation (M00087)
